One subsystem of bin36.fa_assembly.RAST.mdl (vicru93/Community-scale-metabolic-modelling-in-AD), a genome-scale metabolic model of an organism or community that the file does not name: 6 reactions and 8 genes.
The model file names no subsystems; reactions are grouped by the subsystem or pathway that their identifiers have in BiGG, VMH, KEGG or MetaCyc, so a group may be only a fragment of its pathway.

reaction | equation | compartment | EC | gene rule | PMID
UTP:D-Tagatose 6-phosphate 1-phosphotransferase | UTP + D-Tagatose 6-phosphate -> UDP + H+ + D-Tagatose 1,6-biphosphate | cytosol | 2.7.1.11 | bin36.fa_assembly.RAST.CDS.1302_mRNA and bin36.fa_assembly.RAST.CDS.1302 | -
ATP:D-tagatose-6-phosphate 1-phosphotransferase | ATP + D-Tagatose 6-phosphate <-> ADP + H+ + D-Tagatose 1,6-biphosphate | cytosol | 2.7.1.144, 2.7.1.11, 2.7.1.56 | bin36.fa_assembly.RAST.CDS.1302_mRNA and bin36.fa_assembly.RAST.CDS.1302 | -
ITP:D-Tagatose 6-phosphate 1-phosphotransferase | ITP + D-Tagatose 6-phosphate <-> H+ + IDP + D-Tagatose 1,6-biphosphate | cytosol | 2.7.1.11 | bin36.fa_assembly.RAST.CDS.1302_mRNA and bin36.fa_assembly.RAST.CDS.1302 | -
CTP:D-Tagatose 6-phosphate 1-phosphotransferase | CTP + D-Tagatose 6-phosphate -> H+ + CDP + D-Tagatose 1,6-biphosphate | cytosol | 2.7.1.11 | bin36.fa_assembly.RAST.CDS.1302_mRNA and bin36.fa_assembly.RAST.CDS.1302 | -
UDPglucose 4-epimerase | UDP-glucose <-> UDP-galactose | cytosol | 5.1.3.2 | bin36.fa_assembly.RAST.CDS.1630_mRNA and bin36.fa_assembly.RAST.CDS.1630 | -
N-Acetyl-D-galactosamine 6-phosphate amidohydrolase | H2O + N-Acetyl-D-galactosamine 6-phosphate <-> Acetate + D-Galactosamine 6-phosphate | cytosol | 3.5.1.25 | bin36.fa_assembly.RAST.CDS.726 and bin36.fa_assembly.RAST.CDS.212_mRNA and bin36.fa_assembly.RAST.CDS.212 and bin36.fa_assembly.RAST.CDS.726_mRNA | -

Genes: bin36.fa_assembly.RAST.CDS.1302_mRNA, bin36.fa_assembly.RAST.CDS.1302, bin36.fa_assembly.RAST.CDS.1630_mRNA, bin36.fa_assembly.RAST.CDS.1630, bin36.fa_assembly.RAST.CDS.726, bin36.fa_assembly.RAST.CDS.212_mRNA, bin36.fa_assembly.RAST.CDS.212, bin36.fa_assembly.RAST.CDS.726_mRNA

Subsystem: Galactose metabolism